11-oxyandrogens biosynthesis in Thalassiosira pseudonana
Subsystem of phaeogem Thalassiosira pseudonana, a genome-scale metabolic model of Thalassiosira pseudonana. It holds 7 reactions and 2 genes.

1. Androst-5-ene-3beta,17beta-diol:NADP+ oxidoreductase (RXN-21977)
   3-β-hydroxyandrost-5-en-17-one + NADPH + H+ -> androstenediol + NADP+  (cytosol)
   Genes: THAPS_35740

2. RXN-21982
   11β-hydroxytestosterone + NADP+ <-> 11-oxotestosterone + NADPH + H+  (cytosol)
   Genes: THAPSDRAFT_3192

3. 11beta-Hydroxyandrost-4-ene-3,17-dione:NADP+ 11-oxidoreductase (RXN-21983)
   11β-hydroxyandrostenedione + NADP+ <-> 11-oxoandrostenedione + NADPH + H+  (cytosol)
   Genes: THAPSDRAFT_3192

4. RXN-21984
   NADPH + 11-oxoandrostenedione + H+ -> 11-oxotestosterone + NADP+  (cytosol)
   Genes: THAPS_35740

5. RXN-22008
   11β-hydroxy-5α-androstanedione + NADP+ -> 11-oxo-5α-androstanedione + NADPH + H+  (cytosol)
   Genes: THAPSDRAFT_3192

6. RXN-22006
   11-oxo-5α-androstanedione + NADPH + H+ -> 11-oxodihydrotestosterone + NADP+  (cytosol)
   Genes: THAPS_35740

7. RXN-22010
   11β-hydroxydihydrotestosterone + NADP+ -> 11-oxodihydrotestosterone + NADPH + H+  (cytosol)
   Genes: THAPSDRAFT_3192

Genes: THAPS_35740, THAPSDRAFT_3192